# Cardiolipin Biosynthesis CL(22:5(7Z,10Z,13Z,16Z,19Z)/18:4(6Z,9Z,12Z,15Z)/16:0/20:3(11Z,14Z,17Z)) (SMP0244848)

Organism: Homo sapiens
Category: Metabolite Pathway / Metabolic

## Summary
Cardiolipin (CL) is an important component of the inner mitochondrial membrane where it constitutes about 20% of the total lipid composition. It is essential for the optimal function of numerous enzymes that are involved in mitochondrial energy metabolism (Wikipedia). Cardiolipin biosynthesis occurs mainly in the mitochondria, but there also exists an alternative synthesis route for CDP-diacylglycerol that takes place in the endoplasmic reticulum. This second route may supplement this pathway. All membrane-localized enzymes are coloured dark green in the image. First, dihydroxyacetone phosphate (or glycerone phosphate) from glycolysis is used by the cytosolic enzyme glycerol-3-phosphate dehydrogenase [NAD(+)] to synthesize sn-glycerol 3-phosphate. Second, the mitochondrial outer membrane enzyme glycerol-3-phosphate acyltransferase esterifies an acyl-group to the sn-1 position of sn-glycerol 3-phosphate to form 1-acyl-sn-glycerol 3-phosphate (lysophosphatidic acid or LPA). Third, the enzyme 1-acyl-sn-glycerol-3-phosphate acyltransferase converts LPA into phosphatidic acid (PA or 1,2-diacyl-sn-glycerol 3-phosphate) by esterifying an acyl-group to the sn-2 position of the glycerol backbone. PA is then transferred to the inner mitochondrial membrane to continue cardiolipin synthesis. Fourth, magnesium-dependent phosphatidate cytidylyltransferase catalyzes the conversion of PA into CDP-diacylglycerol. Fifth, CDP-diacylglycerol--glycerol-3-phosphate 3-phosphatidyltransferase synthesizes phosphatidylglycerophosphate (PGP). Sixth, phosphatidylglycerophosphatase and protein-tyrosine phosphatase dephosphorylates PGP to form phosphatidylglycerol (PG). Last, cardiolipin synthase catalyzes the synthesis of cardiolipin by transferring a phosphatidyl group from a second CDP-diacylglycerol to PG. It requires a divalent metal cation cofactor.

## Reactions among these elements
1. Dihydroxyacetone phosphate + NADH => Glycerol 3-phosphate + NAD; catalysed by Glycerol-3-phosphate dehydrogenase [NAD(+)], cytoplasmic (GPD1)
2. Clupanodonoyl-CoA + Glycerol 3-phosphate => Coenzyme A + LysoPA(22:5(7Z,10Z,13Z,16Z,19Z)/0:0); catalysed by Glycerol-3-phosphate acyltransferase (GPAM)

## Proteins
Glycerol-3-phosphate dehydrogenase [NAD(+)], cytoplasmic (GPD1, P21695); 1-Acyl-sn-glycerol-3-phosphate acyltransferase epsilon (AGPAT5, Q9NUQ2); Phosphatidate cytidylyltransferase 2 (CDS2, O95674); CDP-diacylglycerol--glycerol-3-phosphate 3-phosphatidyltransferase, mitochondrial (PGS1, Q32NB8); Phosphatidylglycerophosphatase and protein-tyrosine phosphatase 1 (PTPMT1, Q8WUK0); Cardiolipin synthase (CRLS1, Q9UJA2); Glycerol-3-phosphate acyltransferase

## Genes in the diagram
GPAM

## Metabolites
Clupanodonoyl-CoA; Coenzyme A; Cytidine monophosphate; Cytidine triphosphate; Dihydroxyacetone phosphate; Glycerol 3-phosphate; Hydrogen Ion; LysoPA(22:5(7Z,10Z,13Z,16Z,19Z)/0:0); NAD; NADH; PA(22:5(7Z,10Z,13Z,16Z,19Z)/18:4(6Z,9Z,12Z,15Z)); PG(16:0/16:0); Phosphate; Pyrophosphate; Stearidonoyl-CoA; Water

## References
PMID 16678169, PMID 21173190, PMID 22409430, PMID 18238778, PMID 16460752, PMID 24549054, PMID 7772607, PMID 14702039, PMID 17974005